Cofactor and Prosthetic Group Biosynthesis in an organism or community that the file does not name
Subsystem of SRR9274592.asm1 (Gibbons-Lab/2021_microbiome_course_data), a genome-scale metabolic model of an organism or community that the file does not name. It holds 124 reactions and 106 genes.
The model file names no subsystems; reactions are grouped by the subsystem or pathway that their identifiers have in BiGG, VMH, KEGG or MetaCyc, so a group may be only a fragment of its pathway.

1. 4-amino-4-deoxychorismate synthase, EC 2.6.1.85
   Chorismate + L-Glutamine => 4-amino-4-deoxychorismate + L-Glutamate  (cytosol)
   Genes: k141_148_73 or k141_95_74 or k141_95_75 or (k141_148_73 and k141_95_75) or (k141_39_57 and k141_95_75) or (k141_95_74 and k141_95_75)

2. 4-aminobenzoate synthase, EC 4.1.3.38
   4-amino-4-deoxychorismate => 4-Aminobenzoate + H+ + Pyruvate  (cytosol)
   Genes: k141_148_72 or k141_148_73 or k141_39_57 or k141_95_75

3. Dihydropteroate synthase, EC 2.5.1.15
   4-Aminobenzoate + 6-hydroxymethyl-dihydropterin pyrophosphate => Dihydropteroate + Diphosphate  (cytosol)
   Genes: k141_88_272

4. Dihydrofolate synthase, EC 6.3.2.12, 6.3.2.17
   ATP + Dihydropteroate + L-Glutamate => ADP + 7,8-Dihydrofolate + H+ + Phosphate  (cytosol)
   Genes: k141_94_18

5. Dihydrofolate reductase, EC 1.5.1.3
   7,8-Dihydrofolate + H+ + NADPH <=> NADP+ + 5,6,7,8-Tetrahydrofolate  (cytosol)
   Genes: k141_101_90 or k141_101_91 or k141_60_25

6. 1-deoxy-D-xylulose 5-phosphate synthase, EC 2.2.1.7
   Glyceraldehyde 3-phosphate + H+ + Pyruvate => CO2 + 1-deoxy-D-xylulose 5-phosphate  (cytosol)
   Genes: k141_20_125 or k141_31_103

7. 1-deoxy-D-xylulose reductoisomerase, EC 1.1.1.267
   1-deoxy-D-xylulose 5-phosphate + H+ + NADPH => 2-C-methyl-D-erythritol 4-phosphate + NADP+  (cytosol)
   Genes: k141_75_42

8. 2-C-methyl-D-erythritol 4-phosphate cytidylyltransferase, EC 2.7.7.60
   2-C-methyl-D-erythritol 4-phosphate + CTP + H+ => 4-(cytidine 5'-diphospho)-2-C-methyl-D-erythritol + Diphosphate  (cytosol)
   Genes: k141_119_91 or k141_138_11 or k141_29_7

9. 4-(cytidine 5'-diphospho)-2-C-methyl-D-erythritol kinase, EC 2.7.1.148
   4-(cytidine 5'-diphospho)-2-C-methyl-D-erythritol + ATP => 2-phospho-4-(cytidine 5'-diphospho)-2-C-methyl-D-erythritol + ADP + H+  (cytosol)
   Genes: k141_148_352

10. 2-C-methyl-D-erythritol 2,4-cyclodiphosphate synthase, EC 4.6.1.12
   2-phospho-4-(cytidine 5'-diphospho)-2-C-methyl-D-erythritol => 2-C-methyl-D-erythritol 2,4-cyclodiphosphate + CMP  (cytosol)
   Genes: k141_138_11

11. 2C-methyl-D-erythritol 2,4 cyclodiphosphate dehydratase
   2-C-methyl-D-erythritol 2,4-cyclodiphosphate + NADH => 1-hydroxy-2-methyl-2-(E)-butenyl 4-diphosphate + H2O + NAD+  (cytosol)
   Genes: k141_61_115

12. 1-hydroxy-2-methyl-2-(E)-butenyl 4-diphosphate reductase (dmpp), EC 1.17.1.2
   1-hydroxy-2-methyl-2-(E)-butenyl 4-diphosphate + H+ + NADH => Dimethylallyl diphosphate + H2O + NAD+  (cytosol)
   Genes: k141_101_77 or k141_144_2

13. Dimethylallyltranstransferase, EC 2.5.1.1
   Dimethylallyl diphosphate + Isopentenyl diphosphate => Geranyl diphosphate + Diphosphate  (cytosol)
   Genes: k141_101_80 or k141_106_69

14. Geranyltranstransferase, EC 2.5.1.10
   Geranyl diphosphate + Isopentenyl diphosphate => Farnesyl diphosphate + Diphosphate  (cytosol)
   Genes: k141_101_80 or k141_106_69 or k141_60_76

15. Octaprenyl pyrophosphate synthase, EC 2.5.1.90
   Farnesyl diphosphate + 5 Isopentenyl diphosphate => All-trans-Octaprenyl diphosphate + 5 Diphosphate  (cytosol)
   Genes: k141_106_69

16. 1,4-dihydroxy-2-naphthoate octaprenyltransferase, EC 2.5.1.74
   1,4-Dihydroxy-2-naphthoate + H+ + All-trans-Octaprenyl diphosphate => 2-Demethylmenaquinol 8 + CO2 + Diphosphate  (cytosol)
   Genes: k141_75_55

17. S-adenosylmethione:2-demthylmenaquinole methyltransferase (menaquinone 8), EC 2.1.1.163
   2-Demethylmenaquinol 8 + S-Adenosyl-L-methionine => S-Adenosyl-L-homocysteine + H+ + Menaquinol 8  (cytosol)
   Genes: k141_22_17

18. Undecaprenyl diphosphate synthase, EC 2.5.1.31
   Farnesyl diphosphate + 8 Isopentenyl diphosphate + H+ => 8 Diphosphate + Undecaprenyl diphosphate  (cytosol)
   Genes: k141_60_76 or (k141_106_69 and k141_60_76)

19. 1-hydroxy-2-methyl-2-(E)-butenyl 4-diphosphate reductase (ipdp), EC 1.17.1.2
   1-hydroxy-2-methyl-2-(E)-butenyl 4-diphosphate + H+ + NADH => H2O + Isopentenyl diphosphate + NAD+  (cytosol)
   Genes: k141_144_2

20. Pyridoxine 5'-phosphate synthase
   1-deoxy-D-xylulose 5-phosphate + NAD+ + O-Phospho-4-hydroxy-L-threonine => CO2 + 2 H2O + H+ + NADH + Pyridoxine 5'-phosphate + Phosphate  (cytosol)
   Genes: k141_144_31 or (k141_144_31 and k141_29_2)

21. Pyridoxine 5'-phosphate oxidase, EC 1.4.3.5
   O2 + Pyridoxine 5'-phosphate => Hydrogen peroxide + Pyridoxal 5'-phosphate  (cytosol)
   Genes: k141_43_11

22. D-alanine transaminase
   D-Alanine + Pyridoxal 5'-phosphate => Pyridoxamine 5'-phosphate + Pyruvate  (cytosol)
   Genes: k141_148_151

23. Hypothetical enyme, EC 3.1.3.74
   H2O + Pyridoxamine 5'-phosphate => Phosphate + Pyridoxamine  (cytosol)

24. Pyridoxamine kinase, EC 2.7.1.35
   ATP + Pyridoxamine => ADP + H+ + Pyridoxamine 5'-phosphate  (cytosol)
   Genes: k141_139_11

25. Pyridoxamine 5'-phosphate oxidase, EC 1.4.3.5
   H2O + O2 + Pyridoxamine 5'-phosphate => Hydrogen peroxide + Ammonium + Pyridoxal 5'-phosphate  (cytosol)
   Genes: k141_43_11

26. Alanine transaminase
   L-Alanine + Pyridoxal 5'-phosphate => Pyridoxamine 5'-phosphate + Pyruvate  (cytosol)
   Genes: k141_148_151

27. Pyridoxal 5-phosphate phosphatase, EC 3.1.3.74
   H2O + Pyridoxal 5'-phosphate => Phosphate + Pyridoxal  (cytosol)
   Genes: k141_39_56

28. Pyridoxine 5-phosphate phosphatase, EC 3.1.3.74
   H2O + Pyridoxine 5'-phosphate => Phosphate + Pyridoxine  (cytosol)
   Genes: k141_39_56

29. Pyridoxine kinase, EC 2.7.1.35
   ATP + Pyridoxine => ADP + H+ + Pyridoxine 5'-phosphate  (cytosol)
   Genes: k141_139_11

30. Thiazole phosphate synthesis
   ATP + L-Cysteine + 1-deoxy-D-xylulose 5-phosphate + L-Tyrosine => 4-Hydroxy-benzyl alcohol + 4-Methyl-5-(2-phosphoethyl)-thiazole + L-Alanine + AMP + CO2 + H2O + H+ + Diphosphate  (cytosol)
   Genes: k141_128_27 or k141_148_240 or k141_148_243 or k141_88_31 or (k141_148_240 and k141_88_31) or (k141_148_243 and k141_88_31) or (k141_148_240 and k141_148_242 and k141_148_243) or (k141_148_238 and k141_148_240 and k141_148_242 and k141_148_243)

31. Thiamine-phosphate diphosphorylase, EC 2.5.1.3
   2-Methyl-4-amino-5-hydroxymethylpyrimidine diphosphate + 4-Methyl-5-(2-phosphoethyl)-thiazole + H+ => Diphosphate + Thiamin monophosphate  (cytosol)
   Genes: k141_148_239 or k141_148_50

32. Thiamine-phosphate kinase, EC 2.7.4.16
   ATP + Thiamin monophosphate => ADP + Thiamine diphosphate  (cytosol)
   Genes: k141_37_12

33. 2-oxoglutarate decarboxylase, EC 4.1.1.71
   2-Oxoglutarate + H+ + Thiamine diphosphate => CO2 + Succinate semialdehyde-thiamin diphosphate anion  (cytosol)
   Genes: k141_39_58

34. 2-succinyl-6-hydroxy-2,4-cyclohexadiene 1-carboxylate synthase
   Isochorismate + Succinate semialdehyde-thiamin diphosphate anion => 2-Succinyl-6-hydroxy-2,4-cyclohexadiene-1-carboxylate + Pyruvate + Thiamine diphosphate  (cytosol)
   Genes: k141_39_58

35. O-succinylbenzoate-CoA synthase, EC 4.2.1.113
   2-Succinyl-6-hydroxy-2,4-cyclohexadiene-1-carboxylate => H2O + O-Succinylbenzoate  (cytosol)

36. O-succinylbenzoate-CoA ligase, EC 6.2.1.26
   ATP + CoA + O-Succinylbenzoate => AMP + Diphosphate + O-Succinylbenzoyl-CoA  (cytosol)
   Genes: k141_38_16

37. 1,4-dihydroxy-2-napthoyl-CoA synthase
   H+ + O-Succinylbenzoyl-CoA => 1,4-dihydroxy-2-napthoyl-CoA + H2O  (cytosol)
   Genes: k141_39_59

38. 1,4-dihydroxy-2-napthoyl-CoA thioesterase
   1,4-dihydroxy-2-napthoyl-CoA + H2O => CoA + 1,4-Dihydroxy-2-naphthoate + H+  (cytosol)
   Genes: k141_39_56

39. Naphthoate synthase, EC 4.1.3.36
   O-Succinylbenzoyl-CoA => CoA + 1,4-Dihydroxy-2-naphthoate  (cytosol)
   Genes: k141_39_59

40. Thiamin pyrophosphatase, EC 3.6.1.-, 3.6.1.15
   H2O + Thiamine diphosphate => H+ + Phosphate + Thiamin monophosphate  (cytosol)
   Genes: k141_18_18

41. 8-amino-7-oxononanoate synthase, EC 2.3.1.47
   L-Alanine + H+ + Pimeloyl-CoA <=> 8-Amino-7-oxononanoate + CO2 + CoA  (cytosol)
   Genes: k141_20_171 or k141_20_82 or k141_35_123 or k141_36_30

42. Adenosylmethionine-8-amino-7-oxononanoate transaminase, EC 2.6.1.62
   8-Amino-7-oxononanoate + S-Adenosyl-L-methionine <=> S-Adenosyl-4-methylthio-2-oxobutanoate + 7,8-Diaminononanoate  (cytosol)
   Genes: k141_20_83

43. Dethiobiotin synthase, EC 6.3.3.3
   ATP + CO2 + 7,8-Diaminononanoate => ADP + Dethiobiotin + 3 H+ + Phosphate  (cytosol)
   Genes: k141_20_79

44. Biotin synthase (ala-L producing)
   L-Cysteine + Dethiobiotin <=> L-Alanine + Biotin + 2 H+  (cytosol)
   Genes: k141_20_83

45. Biotin synthase, EC 2.8.1.6
   Dethiobiotin + 2 Sulfur <=> Biotin + Hydrogen sulfide  (cytosol)
   Genes: k141_128_28 or k141_20_83

46. Biotin synthase, EC 2.8.1.6
   S-Adenosyl-L-methionine + Dethiobiotin + Sulfur => Biotin + 5'-Deoxyadenosine + H+ + L-Methionine  (cytosol)
   Genes: k141_20_83

47. 5'-deoxyadenosine nuclosidase
   5'-Deoxyadenosine + H2O => 5'-deoxyribose + Adenine  (cytosol)

48. DTBTST
   2 S-Adenosyl-L-methionine + Dethiobiotin + Sulfur => Biotin + 2 5'-Deoxyadenosine + 2 L-Methionine  (cytosol)
   Genes: k141_20_83

49. Glutamyl-tRNA synthetase, EC 6.1.1.17, 6.1.1.24
   ATP + L-Glutamate + TRNA (Glu) => AMP + L-Glutamyl-tRNA(Glu) + Diphosphate  (cytosol)
   Genes: k141_127_61 or k141_94_28

50. Glutamyl-tRNA reductase, EC 1.2.1.70
   L-Glutamyl-tRNA(Glu) + H+ + NADPH => L-Glutamate 1-semialdehyde + NADP+ + TRNA (Glu)  (cytosol)

51. Glutamate-1-semialdehyde aminotransferase, EC 5.4.3.8
   L-Glutamate 1-semialdehyde <=> 5-Amino-4-oxopentanoate  (cytosol)

52. Porphobilinogen synthase, EC 4.2.1.24
   2 5-Amino-4-oxopentanoate => 2 H2O + H+ + Porphobilinogen  (cytosol)

53. O-Phospho-4-hydroxy-L-threonine:2-oxoglutarate aminotransferase, EC 2.6.1.52
   L-Glutamate + 2-Oxo-3-hydroxy-4-phosphobutanoate <=> 2-Oxoglutarate + O-Phospho-4-hydroxy-L-threonine  (cytosol)
   Genes: k141_47_163

54. 2-succinyl-5-enolpyruvyl-6-hydroxy-3-cyclohexene-1-carboxylate synthase, EC 2.2.1.9
   2-Oxoglutarate + H+ + Isochorismate => 2-succinyl-5-enolpyruvyl-6-hydroxy-3-cyclohexene-1-carboxylate + CO2  (cytosol)
   Genes: k141_39_58

55. 2-succinyl-6-hydroxy-2,4-cyclohexadiene 1-carboxylate synthase, EC 4.2.99.20
   2-succinyl-5-enolpyruvyl-6-hydroxy-3-cyclohexene-1-carboxylate => 2-Succinyl-6-hydroxy-2,4-cyclohexadiene-1-carboxylate + Pyruvate  (cytosol)
   Genes: k141_39_58

56. 4-Hydroxy-L-threonine synthase, EC 4.2.3.1
   H2O + O-Phospho-4-hydroxy-L-threonine => 4-Hydroxy-L-threonine + Phosphate  (cytosol)
   Genes: k141_44_26

57. 4-Hydroxy-L-threonine kinase, EC 2.7.1
   4-Hydroxy-L-threonine + ATP => ADP + H+ + O-Phospho-4-hydroxy-L-threonine  (cytosol)

58. 4-amino-2-methyl-5-phosphomethylpyrimidine synthetase
   5-amino-1-(5-phospho-D-ribosyl)imidazole + H2O + NAD+ => 4-Amino-2-methyl-5-phosphomethylpyrimidine + 2 Formate + 3 H+ + NADH  (cytosol)
   Genes: k141_148_241

59. Phosphomethylpyrimidine kinase, EC 2.7.4.7
   4-Amino-2-methyl-5-phosphomethylpyrimidine + ATP => 2-Methyl-4-amino-5-hydroxymethylpyrimidine diphosphate + ADP  (cytosol)
   Genes: k141_139_11 or k141_148_50

60. Aspartate 1-decarboxylase, EC 4.1.1.11, 4.1.1.15
   L-Aspartate + H+ => Beta-Alanine + CO2  (cytosol)
   Genes: k141_22_109 or k141_61_172

61. Pantothenate synthase, EC 6.3.2.1
   Beta-Alanine + ATP + (R)-Pantoate => AMP + H+ + (R)-Pantothenate + Diphosphate  (cytosol)
   Genes: k141_22_108

62. Pantothenate kinase, EC 2.7.1.33
   ATP + (R)-Pantothenate => D-4'-Phosphopantothenate + ADP + H+  (cytosol)

63. Phosphopantothenate-cysteine ligase, EC 6.3.2.5
   D-4'-Phosphopantothenate + CTP + L-Cysteine => N-((R)-4-Phosphopantothenoyl)-L-cysteine + CMP + H+ + Diphosphate  (cytosol)
   Genes: k141_20_180

64. Phosphopantothenoylcysteine decarboxylase, EC 4.1.1.36
   N-((R)-4-Phosphopantothenoyl)-L-cysteine + H+ => CO2 + Pantetheine 4'-phosphate  (cytosol)
   Genes: k141_20_180

65. Pantetheine-phosphate adenylyltransferase, EC 2.7.7.3
   ATP + H+ + Pantetheine 4'-phosphate => Dephospho-CoA + Diphosphate  (cytosol)
   Genes: k141_15_21 or k141_2_39

66. Dephospho-CoA kinase, EC 2.7.1.24
   ATP + Dephospho-CoA => ADP + CoA + H+  (cytosol)
   Genes: k141_35_41

67. L-aspartate oxidase
   L-Aspartate + Ubiquinone-8 => H+ + Iminoaspartate + Ubiquinol-8  (cytosol)
   Genes: k141_55_25

68. Quinolinate synthase, EC 2.5.1.72
   Dihydroxyacetone phosphate + Iminoaspartate => 2 H2O + Phosphate + Quinolinate  (cytosol)
   Genes: k141_55_12

69. Nicotinate-nucleotide diphosphorylase (carboxylating), EC 2.4.2.19
   2 H+ + 5-Phospho-alpha-D-ribose 1-diphosphate + Quinolinate => CO2 + Nicotinate D-ribonucleotide + Diphosphate  (cytosol)
   Genes: k141_43_27

70. L-aspartate oxidase
   L-Aspartate + Menaquinone 8 => H+ + Iminoaspartate + Menaquinol 8  (cytosol)
   Genes: k141_55_25

71. L-aspartate oxidase, EC 1.5.99
   L-Aspartate + Fumarate => H+ + Iminoaspartate + Succinate  (cytosol)
   Genes: k141_55_25

72. L-aspartate oxidase, EC 1.4.3.16
   L-Aspartate + O2 => Hydrogen peroxide + H+ + Iminoaspartate  (cytosol)
   Genes: k141_55_25

73. 6-carboxyhexanoate-CoA ligase, EC 6.2.1.14
   ATP + CoA + Pimelate => AMP + Pimeloyl-CoA + Diphosphate  (cytosol)

74. 3,4-Dihydroxy-2-butanone-4-phosphate synthase, EC 4.1.99.12
   D-Ribulose 5-phosphate => 3,4-dihydroxy-2-butanone 4-phosphate + Formate  (cytosol)
   Genes: k141_44_10

75. Riboflavin synthase, EC 2.5.1.78, 2.5.1.9
   4-(1-D-Ribitylamino)-5-aminouracil + 3,4-dihydroxy-2-butanone 4-phosphate => 6,7-Dimethyl-8-(1-D-ribityl)lumazine + 2 H2O + Phosphate  (cytosol)
   Genes: k141_22_55 or k141_94_43 or (k141_22_55 and k141_94_43)

76. Riboflavin synthase, EC 2.5.1.9
   2 6,7-Dimethyl-8-(1-D-ribityl)lumazine => 4-(1-D-Ribitylamino)-5-aminouracil + Riboflavin C17H20N4O6  (cytosol)
   Genes: k141_22_55 or k141_94_43 or (k141_22_55 and k141_94_43)

77. Riboflavin kinase, EC 2.7.1.26
   ATP + Riboflavin C17H20N4O6 => ADP + FMN C17H19N4O9P + H+  (cytosol)
   Genes: k141_61_144

78. FMN adenylyltransferase, EC 2.7.7.2
   ATP + FMN C17H19N4O9P + H+ => FAD + Diphosphate  (cytosol)
   Genes: k141_61_144

79. FMN reductase, EC 1.5.1.-, 1.5.1.38, 1.5.1.39
   FMN C17H19N4O9P + H+ + NADPH => Reduced FMN + NADP+  (cytosol)
   Genes: k141_20_116 or k141_95_90

80. 2 3 dihydroxybenzoylserine hydrolase
   2,3-dihydroxybenzoylserine + H2O => 2,3-Dihydroxybenzoate + L-Serine  (cytosol)

81. 2,3-dihydro-2,3-dihydroxybenzoate dehydrogenase, EC 1.3.1.28
   2,3-Dihydro-2,3-dihydroxybenzoate + NAD+ <=> 2,3-Dihydroxybenzoate + H+ + NADH  (cytosol)
   Genes: k141_60_25

82. 1-Deoxy-D-xylulose kinase, EC 2.7.1
   ATP + 1-deoxy-D-xylulose => ADP + 1-deoxy-D-xylulose 5-phosphate + H+  (cytosol)
   Genes: k141_144_93 or k141_148_48

83. Erythrose 4-phosphate dehydrogenase, EC 1.2.1.72
   D-Erythrose 4-phosphate + H2O + NAD+ <=> 4-Phospho-D-erythronate + 2 H+ + NADH  (cytosol)
   Genes: k141_22_65

84. Erythronate 4-phosphate (4per) dehydrogenase, EC 1.1.1.290
   4-Phospho-D-erythronate + NAD+ <=> H+ + NADH + 2-Oxo-3-hydroxy-4-phosphobutanoate  (cytosol)
   Genes: k141_43_13 or k141_57_23

85. GDP diphosphokinase, EC 2.7.6.5
   ATP + GDP => AMP + H+ + Guanosine 3',5'-bis(diphosphate)  (cytosol)
   Genes: k141_148_188 or k141_31_27

86. Guanosine-3',5'-bis(diphosphate) 3'-diphosphatase, EC 3.1.7.2
   H2O + Guanosine 3',5'-bis(diphosphate) => GDP + Diphosphate  (cytosol)
   Genes: k141_144_7 or k141_31_27

87. Glutathione oxidoreductase, EC 1.8.1.7
   Oxidized glutathione + H+ + NADPH <=> 2 Reduced glutathione + NADP+  (cytosol)
   Genes: k141_43_46 or k141_61_7

88. Glutathione hydralase (periplasmic), EC 3.4.19.13
   Reduced glutathione + H2O => Cys Gly + L-Glutamate  (periplasm)

89. GTP cyclohydrolase I, EC 3.5.4.16
   GTP + H2O => 2-Amino-4-hydroxy-6-(erythro-1,2,3-trihydroxypropyl)dihydropteridine triphosphate + Formate + H+  (cytosol)
   Genes: k141_29_15

90. Dihydroneopterin triphosphate pyrophosphatase, EC 3.6.1.67
   2-Amino-4-hydroxy-6-(erythro-1,2,3-trihydroxypropyl)dihydropteridine triphosphate + H2O => Dihydroneopterin monophosphate + H+ + Diphosphate  (cytosol)
   Genes: k141_128_15 or k141_38_50 or k141_47_147

91. Dihydroneopterin monophosphate dephosphorylase, EC 3.6.1.-
   Dihydroneopterin monophosphate + H2O => Dihydroneopterin + Phosphate  (cytosol)
   Genes: k141_128_15 or k141_47_147

92. Dihydroneopterin aldolase reversible, EC 4.1.2.25
   Dihydroneopterin <=> 6-hydroxymethyl dihydropterin + Glycolaldehyde  (cytosol)
   Genes: k141_67_22

93. 6-hydroxymethyl-dihydropterin pyrophosphokinase, EC 2.7.6.3
   6-hydroxymethyl dihydropterin + ATP => 6-hydroxymethyl-dihydropterin pyrophosphate + AMP + H+  (cytosol)
   Genes: k141_106_116 or k141_88_272

94. GTP cyclohydrolase II (25drapp), EC 3.5.4.25
   GTP + 3 H2O => 2,5-Diamino-6-(ribosylamino)-4-(3H)-pyrimidinone 5'-phosphate + Formate + 2 H+ + Diphosphate  (cytosol)
   Genes: k141_44_10

95. Diaminohydroxyphosphoribosylaminopryrimidine deaminase (25drapp), EC 3.5.4.26
   2,5-Diamino-6-(ribosylamino)-4-(3H)-pyrimidinone 5'-phosphate + H2O + H+ => 5-Amino-6-(5'-phosphoribosylamino)uracil + Ammonium  (cytosol)
   Genes: k141_60_74

96. 5-amino-6-(5-phosphoribosylamino)uracil reductase, EC 1.1.1.193
   5-Amino-6-(5'-phosphoribosylamino)uracil + H+ + NADPH => 5-Amino-6-(5'-phosphoribitylamino)uracil + NADP+  (cytosol)
   Genes: k141_60_74

97. Pyrimidine phosphatase, EC 3.1.3.-, 3.1.3.104
   5-Amino-6-(5'-phosphoribitylamino)uracil + H2O => 4-(1-D-Ribitylamino)-5-aminouracil + Phosphate  (cytosol)
   Genes: k141_31_136 or (k141_22_55 and k141_94_43)

98. GTP diphosphokinase, EC 2.7.6.5
   ATP + GTP => AMP + Guanosine 3'-diphosphate 5'-triphosphate + H+  (cytosol)
   Genes: k141_148_188 or k141_31_27

99. Guanosine 3'-diphosphate 5'-triphosphate 3'-diphosphatase, EC 3.1.7.2
   Guanosine 3'-diphosphate 5'-triphosphate + H2O => GTP + Diphosphate  (cytosol)
   Genes: k141_144_7 or k141_31_27

100. Hydroxyethylthiazole kinase, EC 2.7.1.50
   4-Methyl-5-(2-hydroxyethyl)-thiazole + ATP => 4-Methyl-5-(2-phosphoethyl)-thiazole + ADP + H+  (cytosol)
   Genes: k141_128_27 or k141_148_239

101. Hydroxymethylpyrimidine kinase (ATP), EC 2.7.1.49
   4-Amino-5-hydroxymethyl-2-methylpyrimidine + ATP => 4-Amino-2-methyl-5-phosphomethylpyrimidine + ADP + H+  (cytosol)
   Genes: k141_148_50

102. Isochorismate synthase, EC 5.4.4.2
   Chorismate <=> Isochorismate  (cytosol)
   Genes: k141_148_73 or k141_39_57 or k141_39_58

103. Isochorismatase, EC 3.3.2.1
   H2O + Isochorismate => 2,3-Dihydro-2,3-dihydroxybenzoate + Pyruvate  (cytosol)

104. Lipoate-ATP adenylate transferase, EC 2.7.7.63, 6.3.1.20
   ATP + Lipoate + H+ => Lipoyl-AMP + Diphosphate  (cytosol)
   Genes: k141_85_28

105. Lipoyl-adenylate protein ligase
   Lipoyl-AMP => AMP + Lipoate (protein bound)  (cytosol)
   Genes: k141_85_28

106. 3-methyl-2-oxobutanoate hydroxymethyltransferase, EC 2.1.2.11
   3-Methyl-2-oxobutanoate + H2O + 5,10-Methylenetetrahydrofolate => 2-Dehydropantoate + 5,6,7,8-Tetrahydrofolate  (cytosol)
   Genes: k141_148_190

107. 2-dehydropantoate 2-reductase, EC 1.1.1.169
   2-Dehydropantoate + H+ + NADPH => NADP+ + (R)-Pantoate  (cytosol)
   Genes: k141_101_63

108. NAD diphosphatase, EC 3.6.1.22, 3.6.1.9
   H2O + NAD+ => AMP + 2 H+ + NMN  (cytosol)
   Genes: k141_2_28 or k141_36_56 or k141_43_44

109. Nicotinamide-nucleotide adenylyltransferase, EC 2.7.7.1, 2.7.7.18
   ATP + H+ + NMN => NAD+ + Diphosphate  (cytosol)
   Genes: k141_75_51

110. Nicotinamide-nucleotide amidase, EC 3.5.1.42
   H2O + NMN => Ammonium + Nicotinate D-ribonucleotide  (cytosol)
   Genes: k141_36_81

111. NAD kinase, EC 2.7.1.23
   ATP + NAD+ => ADP + H+ + NADP+  (cytosol)
   Genes: k141_29_1

112. NAD synthase (nh3), EC 6.3.1.5, 6.3.5.1
   ATP + Deamino-NAD+ + Ammonium => AMP + H+ + NAD+ + Diphosphate  (cytosol)
   Genes: k141_39_183

113. Nicotinamidase, EC 3.5.1.19
   H2O + Nicotinamide => Nicotinate + Ammonium  (cytosol)
   Genes: k141_51_15

114. Nicotinic acid mononucleotide pyrophosphorylase, EC 6.3.4.21
   ATP + H2O + Nicotinate + 5-Phospho-alpha-D-ribose 1-diphosphate => ADP + Nicotinate D-ribonucleotide + Phosphate + Diphosphate  (cytosol)
   Genes: k141_37_113

115. Tyrosine lyase, EC 4.1.99.19
   S-Adenosyl-L-methionine + NADPH + L-Tyrosine => P-Cresol + 5'-Deoxyadenosine + Dehydroglycine + H+ + L-Methionine + NADP+  (cytosol)
   Genes: k141_148_240

116. Uroporphyrinogen-III synthase, EC 4.2.1.75
   Hydroxymethylbilane => H2O + Uroporphyrinogen III  (cytosol)

117. Uroporphyrinogen methyltransferase, EC 2.1.1.107
   2 S-Adenosyl-L-methionine + Uroporphyrinogen III => 2 S-Adenosyl-L-homocysteine + Dihydrosirohydrochlorin + H+  (cytosol)
   Genes: k141_48_61

118. Sirohydrochlorin dehydrogenase (NAD), EC 1.3.1.76
   Dihydrosirohydrochlorin + NAD+ => H+ + NADH + Sirohydrochlorin  (cytosol)
   Genes: k141_48_61

119. Sirohydrochlorin ferrochelatase, EC 4.99.1.4
   Fe2+ + Sirohydrochlorin => 3 H+ + Siroheme  (cytosol)
   Genes: k141_48_61

120. Uroporphyrinogen decarboxylase (uroporphyrinogen III), EC 4.1.1.37
   4 H+ + Uroporphyrinogen III => 4 CO2 + Coproporphyrinogen III  (cytosol)

121. Coproporphyrinogen oxidase (O2 required), EC 1.3.3.3
   Coproporphyrinogen III + 2 H+ + O2 => 2 CO2 + 2 H2O + Protoporphyrinogen IX  (cytosol)
   Genes: k141_63_12

122. Protoporphyrinogen oxidase (aerobic), EC 1.3.3.4
   1.5 O2 + Protoporphyrinogen IX => 3 H2O + Protoporphyrin  (cytosol)
   Genes: k141_60_73

123. Ferrochelatase, EC 4.99.1.1
   Fe2+ + Protoporphyrin => 2 H+ + Protoheme  (cytosol)
   Genes: k141_143_11

124. Oxygen Independent coproporphyrinogen-III oxidase, EC 1.3.98.3, 1.3.99.22
   2 S-Adenosyl-L-methionine + Coproporphyrinogen III => 2 CO2 + 2 5'-Deoxyadenosine + 2 L-Methionine + Protoporphyrinogen IX  (cytosol)
   Genes: k141_63_12